One subsystem of Path2Models BMID000000141363, a genome-scale metabolic model of Rubrivivax gelatinosus (strain NBRC 100245 / IL144): 39 reactions and 35 genes.
The model assigns no subsystems; reactions are grouped by the KEGG pathway of their KEGG reaction, so a group may be only a fragment of its pathway. Arrows are two-way because the pipeline did not curate directions.

1. L-serine hydro-lyase (adding homocysteine; L-cystathionine-forming), EC 4.2.1.22
   H2O + L-cystathionine dizwitterion <=> homocysteine zwitterion + L-serine  (intracellular)
   Genes: RGE_20080

2. O4-succinyl-L-homoserine:hydrogen sulfide S-(3-amino-3-carboxypropyl)transferase, EC 2.5.1.-, 2.5.1.48, 4.2.99.9
   O-succinyl-L-homoserinate(1-) + hydrogen sulfide <=> homocysteine zwitterion + succinate(2-)  (intracellular)
   Genes: RGE_12610

3. 5-Methyltetrahydrofolate:L-homocysteine S-methyltransferase, EC 2.1.1.13, 2.1.1.14
   L-methionine zwitterion + (6S)-5,6,7,8-tetrahydrofolate <=> homocysteine zwitterion + 5-methyltetrahydrofolate(2-)  (intracellular)
   Genes: RGE_02080 or RGE_02540 or RGE_11490

4. L-cystathionine L-homocysteine-lyase (deaminating; pyruvate-forming), EC 4.4.1.8
   H2O + L-cystathionine dizwitterion <=> homocysteine zwitterion + NH4(+) + pyruvate  (intracellular)
   Genes: RGE_31040

5. S-Adenosyl-L-homocysteine hydrolase, EC 3.3.1.1
   S-adenosyl-L-homocysteine + H2O <=> homocysteine zwitterion + adenosine  (intracellular)
   Genes: RGE_04990

6. S-Adenosyl-L-methionine:L-homocysteine S-methyltransferase, EC 2.1.1.-, 2.1.1.10
   H(+) + S-adenosyl-L-homocysteine + L-methionine zwitterion <=> homocysteine zwitterion + S-adenosyl-L-methionine  (intracellular)
   Genes: RGE_11490 or RGE_02080 or RGE_02540

7. ATP:L-methionine S-adenosyltransferase, EC 2.5.1.6
   H2O + ATP + L-methionine zwitterion <=> diphosphate(3-) + S-adenosyl-L-methionine + phosphate  (intracellular)
   Genes: RGE_05090

8. O-acetyl-L-homoserine:hydrogen sulfide S-(3-amino-3-carboxypropyl)transferase, EC 2.5.1.49, 4.2.99.10, 4.2.99.8
   O-acetyl-L-homoserine zwitterion + hydrogen sulfide <=> homocysteine zwitterion + acetate  (intracellular)
   Genes: RGE_15820 or RGE_19910

9. O3-acetyl-L-serine:hydrogen-sulfide 2-amino-2-carboxyethyltransferase, EC 2.5.1.47, 2.5.1.49, 2.5.1.65, 4.2.99.8
   acetate + L-cysteine zwitterion <=> O-acetyl-L-serine zwitterion + hydrogen sulfide  (intracellular)
   Genes: RGE_09410 or RGE_20100 or RGE_34010

10. acetyl-CoA:L-serine O-acetyltransferase, EC 2.3.1.30
   CoA + O-acetyl-L-serine zwitterion <=> acetyl-CoA(4-) + L-serine  (intracellular)
   Genes: RGE_15190 or RGE_20110

11. Acetyl-CoA:L-homoserine O-acetyltransferase, EC 2.3.1.31
   CoA + O-acetyl-L-homoserine zwitterion <=> acetyl-CoA(4-) + L-homoserine zwitterion  (intracellular)
   Genes: RGE_45380

12. L-Homoserine:NAD+ oxidoreductase, EC 1.1.1.3
   H(+) + NADH(2-) + L-aspartate 4-semialdehyde <=> L-homoserine zwitterion + NAD(+)  (intracellular)
   Genes: RGE_32590

13. L-homoserine:NADP+ oxidoreductase, EC 1.1.1.3
   H(+) + L-aspartate 4-semialdehyde + NADPH <=> L-homoserine zwitterion + NADP(+)  (intracellular)
   Genes: RGE_32590

14. L-Aspartate-4-semialdehyde:NADP+ oxidoreductase (phosphorylating), EC 1.2.1.11
   H(+) + 4-phosphonato-L-aspartic acid(2-) + NADPH <=> L-aspartate 4-semialdehyde + NADP(+) + phosphate  (intracellular)
   Genes: RGE_12500

15. (R)-2-hydroxyacid:NADP+ oxidoreductase, EC 1.1.1.-, 1.1.1.272, 1.1.1.338
   H(+) + 3-sulfonatopyruvate(2-) + NADPH <=> NADP(+) + (R)-3-sulfolactate  (intracellular)
   Genes: RGE_25200

16. 3-Mercaptolactate:NAD+ oxidoreductase, EC 1.1.1.27
   H(+) + NADH(2-) + 3-mercaptopyruvate <=> NAD(+) + 3-Mercaptolactate  (intracellular)
   Genes: RGE_11300 or RGE_26160

17. L-Serine hydro-lyase, EC 4.3.1.17
   2-aminoacrylic acid + H2O <=> L-serine  (intracellular)
   Genes: RGE_07090 or RGE_15930

18. O3-Acetyl-L-serine acetate-lyase (adding hydrogen sulfide), EC 2.5.1.47, 2.5.1.48
   H(+) + S-sulfo-L-cysteine + acetate <=> trioxidosulfanidosulfate(1-) + O-acetyl-L-serine zwitterion  (intracellular)
   Genes: RGE_34010

19. 3-Mercaptopyruvate:cyanide sulfurtransferase, EC 2.8.1.2
   pyruvate + trioxidosulfanidosulfate(1-) <=> 3-mercaptopyruvate + HSO(3)(-)  (intracellular)
   Genes: RGE_16640

20. L-cysteine:2-oxoglutarate aminotransferase, EC 2.6.1.1
   2-oxoglutarate + L-cysteine zwitterion <=> 3-mercaptopyruvate + glutamate(1-)  (intracellular)
   Genes: RGE_30830

21. L-Cysteine:2-oxoglutarate aminotransferase, EC 2.6.1.1, 2.6.1.3
   2-oxoglutarate + L-cysteine zwitterion <=> 3-mercaptopyruvate + L-glutamate  (intracellular)
   Genes: RGE_30830

22. R07396, EC 2.6.1.2, 2.6.1.42, 2.6.1.5, 2.6.1.57, 2.6.1.6, 2.6.1.73
   4-methylthio-2-oxobutanoate + L-glutamate <=> 2-oxoglutarate + L-methionine zwitterion  (intracellular)
   Genes: RGE_01740 or RGE_15380

23. L-cysteate:2-oxoglutarate aminotransferase, EC 2.6.1.1
   2-oxoglutarate + L-cysteate(1-) <=> 3-sulfonatopyruvate(2-) + L-glutamate  (intracellular)
   Genes: RGE_30830

24. 3-sulfino-L-alanine:2-oxoglutarate aminotransferase, EC 2.6.1.-, 2.6.1.1
   2-oxoglutarate + 3-sulfino-L-alanine <=> 3-sulfinyl-pyruvate + L-glutamate  (intracellular)
   Genes: RGE_30830

25. L-methionine methanethiol-lyase (deaminating;2-oxobutanoate-forming), EC 4.4.1.11
   H2O + L-methionine zwitterion <=> NH4(+) + 2-oxobutanoate + methanethiol  (intracellular)
   Genes: RGE_14420

26. L-Cystine L-Cysteine-lyase (deaminating), EC 4.4.1.1, 4.4.1.8
   H2O + L-cystine zwitterion <=> NH4(+) + pyruvate + 3-disulfanyl-L-alanine zwitterion  (intracellular)
   Genes: RGE_31040

27. L-Cysteine hydrogen-sulfide-lyase (deaminating; pyruvate-forming), EC 4.1.99.1, 4.4.1.1, 4.4.1.8
   H2O + L-cysteine zwitterion <=> H(+) + NH4(+) + pyruvate + hydrogen sulfide  (intracellular)
   Genes: RGE_31040

28. L-Methionine:oxygen oxidoreductase (deaminating), EC 1.4.3.2
   H2O + dioxygen + L-methionine zwitterion <=> NH4(+) + hydrogen peroxide + 4-methylthio-2-oxobutanoate  (intracellular)
   Genes: RGE_01740 or RGE_15380

29. 1,2-dihydroxy-5-(methylthio)pent-1-en-3-one:oxygen oxidoreductase (formate-forming), EC 1.13.11.54
   H(+) + 4-methylthio-2-oxobutanoate + formate <=> dioxygen + 1,2-dihydroxy-3-keto-5-methylthiopentene  (intracellular)
   Genes: RGE_20920

30. 1,2-dihydroxy-5-(methylthio)pent-1-en-3-one:oxygen oxidoreductase (formate- and CO-forming), EC 1.13.11.53
   H(+) + dioxygen + 1,2-dihydroxy-3-keto-5-methylthiopentene <=> H(+) + 3-(methylthio)propionate + carbon monoxide(1+) + formate  (intracellular)
   Genes: RGE_20920

31. 3-sulfolactate bisulfite-lyase, EC 4.4.1.24
   pyruvate + HSO(3)(-) <=> 3-sulfonatolactate(2-)  (intracellular)
   Genes: RGE_25210 or RGE_25220

32. Trimethylaminoacetate:L-homosysteine S-methyltransferase, EC 2.1.1.5
   homocysteine zwitterion + betaine <=> N,N-dimethylglycine zwitterion + L-methionine zwitterion  (intracellular)
   Genes: RGE_02080 or RGE_02540 or RGE_11490

33. 5-Methyltetrahydropteroyltri-L-glutamate:L-homocysteine S-methyltransferase, EC 2.1.1.14
   homocysteine zwitterion + 5-methyltetrahydropteroyltri-L-glutamate(4-) <=> tetrahydropteroyltri-L-glutamate(4-) + L-methionine zwitterion  (intracellular)
   Genes: RGE_02080 or RGE_02540 or RGE_11490

34. O-acetyl-L-homoserine acetate-lyase (L-homocysteine forming), EC 2.5.1.49
   H(+) + thioredoxin + trioxidosulfanidosulfate(1-) + O-acetyl-L-homoserine zwitterion <=> homocysteine zwitterion + thioredoxin disulfide + acetate + HSO(3)(-)  (intracellular)
   Genes: RGE_15820 or RGE_19910

35. ATP:L-aspartate 4-phosphotransferase, EC 2.7.2.4
   ATP + L-aspartate(1-) <=> 4-phosphonato-L-aspartic acid(2-) + ADP  (intracellular)
   Genes: RGE_31600

36. 5-Methylthio-5-deoxy-D-ribose-1-phosphate ketol-isomerase, EC 5.3.1.23
   S-methyl-5-thio-alpha-D-ribose 1-phosphate(2-) <=> S-methyl-5-thio-D-ribulose 1-phosphate(2-)  (intracellular)
   Genes: RGE_26370

37. S-methyl-5'-thioadenosine:phosphate S-methyl-5-thio-alpha-D-ribosyl-transferase, EC 2.4.2.28
   adenine + S-methyl-5-thio-alpha-D-ribose 1-phosphate(2-) <=> 5'-S-methyl-5'-thioadenosine + phosphate  (intracellular)
   Genes: RGE_26380

38. Methylthioadenosine methylthioribohydrolase, EC 3.2.2.16, 3.2.2.9
   adenine + 5-S-methyl-5-thio-alpha-D-ribofuranose <=> 5'-S-methyl-5'-thioadenosine + H2O  (intracellular)
   Genes: RGE_37030

39. S-Adenosyl-L-homocysteine homocysteinylribohydrolase, EC 3.2.2.9
   adenine + S-(5-deoxy-D-ribos-5-yl)-L-homocysteine zwitterion <=> S-adenosyl-L-homocysteine + H2O  (intracellular)
   Genes: RGE_37030

Genes: RGE_20080, RGE_31600, RGE_12500, RGE_32590, RGE_12610, RGE_01740, RGE_15380, RGE_20920, RGE_26370, RGE_26380, RGE_37030, RGE_02080, RGE_02540, RGE_11490, RGE_31040, RGE_05090, RGE_04990, RGE_14420, RGE_09410, RGE_20100, RGE_34010, RGE_15190, RGE_20110, RGE_07090, RGE_15930, RGE_30830, RGE_25210, RGE_25220, RGE_16640, RGE_11300, RGE_26160, RGE_45380, RGE_15820, RGE_19910, RGE_25200

Subsystem: Cysteine and methionine metabolism